ROS detoxification in Escherichia coli 96 0939
Subsystem of AGORA2 Escherichia coli 96 0939, a genome-scale metabolic model of Escherichia coli 96 0939, version 2.01. It holds 3 reactions and 12 genes.

1. Superoxide Dismutase (SPODM), EC 1.15.1.1
   2 H+ + 2 superoxide => Hydrogen peroxide + O2  (cytosol)
   Genes: BE40_RS02325 or (BE40_RS14570 or WP_000007283.1) or (BE40_RS14615 or BE40_RS19270) or WP_001297064.1 or WP_001296937.1

2. hydrogen peroxide reductase (thioredoxin) (THIORDXi), EC 1.11.1.7
   Hydrogen peroxide + Reduced thioredoxin => 2 H2O + Oxidized thioredoxin  (cytosol)
   Genes: BE40_RS02960

3. Hydrogen-Peroxide:Hydrogen-Peroxide Oxidoreductase Ec:1.11.1.6 (r0010)
   2 Hydrogen peroxide => 2 H2O + O2  (cytosol)
   Genes: (BE40_RS14195 or BE40_RS02145 or WP_000488340.1 or BE40_RS18790) or (BE40_RS02145 or BE40_RS14195 or WP_000488340.1 or BE40_RS18790)